Pentose phosphate pathway in Eggerthella lenta
Subsystem of Eggerthella_lenta_DSM11767 (turnbaughlab/2022_Elenta_metabolicReconstructions), a genome-scale metabolic model of Eggerthella lenta. It holds 12 reactions and 24 genes.

1. Sedoheptulose 1,7-bisphosphate D-glyceraldehyde-3-phosphate-lyase, EC 4.1.2, 4.1.2.13
   Sedoheptulose 1,7-bisphosphate ⇌ Dihydroxyacetone phosphate + D-Erythrose 4-phosphate  (cytosol)
   Genes: Eggerthella_lenta_DSM11767.CDS.960_CDS or Eggerthella_lenta_DSM11767.CDS.960

2. Transaldolase, EC 2.2.1.2
   Glyceraldehyde 3-phosphate + Sedoheptulose 7-phosphate ⇌ D-Erythrose 4-phosphate + D-Fructose 6-phosphate  (cytosol)
   Genes: Eggerthella_lenta_DSM11767.CDS.2068_CDS or Eggerthella_lenta_DSM11767.CDS.2068

3. Transketolase, EC 2.2.1.1
   D-Erythrose 4-phosphate + D-xylulose 5-phosphate(2-) ⇌ D-Fructose 6-phosphate + Glyceraldehyde 3-phosphate  (cytosol)
   Genes: (Eggerthella_lenta_DSM11767.CDS.1123_CDS or Eggerthella_lenta_DSM11767.CDS.1123) or (Eggerthella_lenta_DSM11767.CDS.1122_CDS or Eggerthella_lenta_DSM11767.CDS.1122)

4. Transketolase, EC 2.2.1.1
   alpha-D-Ribose 5-phosphate + D-xylulose 5-phosphate(2-) ⇌ Glyceraldehyde 3-phosphate + Sedoheptulose 7-phosphate  (cytosol)
   Genes: (Eggerthella_lenta_DSM11767.CDS.1123_CDS or Eggerthella_lenta_DSM11767.CDS.1123) or (Eggerthella_lenta_DSM11767.CDS.1122_CDS or Eggerthella_lenta_DSM11767.CDS.1122)

5. beta-D-Glucose:NAD+ 1-oxoreductase
   beta D-glucose + NAD+ ⇌ Gluconolactone + H+ + NADH  (cytosol)
   Genes: (Eggerthella_lenta_DSM11767.CDS.3096_CDS or Eggerthella_lenta_DSM11767.CDS.3096) or (Eggerthella_lenta_DSM11767.CDS.3096_CDS or Eggerthella_lenta_DSM11767.CDS.3096)

6. beta-D-Glucose:NADP+ 1-oxoreductase
   beta D-glucose + NADP+ ⇌ Gluconolactone + H+ + NADPH  (cytosol)
   Genes: (Eggerthella_lenta_DSM11767.CDS.3096_CDS or Eggerthella_lenta_DSM11767.CDS.3096) or (Eggerthella_lenta_DSM11767.CDS.3096_CDS or Eggerthella_lenta_DSM11767.CDS.3096)

7. 6-Phosphogluconolactonase, EC 3.1.1.31
   6-phospho-D-glucono-1,5-lactone + H2O → 6-Phospho-D-gluconate + H+  (cytosol)
   Genes: Eggerthella_lenta_DSM11767.CDS.800_CDS or Eggerthella_lenta_DSM11767.CDS.800

8. Phosphoribosylpyrophosphate Synthetase, EC 2.7.6.1
   ATP + alpha-D-Ribose 5-phosphate ⇌ AMP + H+ + 5-Phospho-alpha-D-ribose 1-diphosphate  (cytosol)
   Genes: Eggerthella_lenta_DSM11767.CDS.1831_CDS or Eggerthella_lenta_DSM11767.CDS.1831

9. D-Ribulokinase
   ATP + D-ribulose → ADP + H+ + D-ribulose 5-phosphate(2-)  (cytosol)
   Genes: Eggerthella_lenta_DSM11767.CDS.1182 or Eggerthella_lenta_DSM11767.CDS.1182_CDS

10. Ribulose 5-Phosphate 3-Epimerase, EC 5.1.3.1
   D-ribulose 5-phosphate(2-) ⇌ D-xylulose 5-phosphate(2-)  (cytosol)
   Genes: (Eggerthella_lenta_DSM11767.CDS.35 or Eggerthella_lenta_DSM11767.CDS.35_CDS) or (Eggerthella_lenta_DSM11767.CDS.1048_CDS or Eggerthella_lenta_DSM11767.CDS.1048)

11. Ribose-5-Phosphate Isomerase, EC 5.3.1.6
   alpha-D-Ribose 5-phosphate ⇌ D-ribulose 5-phosphate(2-)  (cytosol)
   Genes: Eggerthella_lenta_DSM11767.CDS.672_CDS or Eggerthella_lenta_DSM11767.CDS.672

12. Xylitol Dehydrogenase (D-Xyulose-Forming)
   NAD+ + xylitol ⇌ H+ + NADH + D-xylulose  (cytosol)
   Genes: Eggerthella_lenta_DSM11767.CDS.1061_CDS or Eggerthella_lenta_DSM11767.CDS.1061